Path2Models BMID000000140490: Tropane, piperidine and pyridine alkaloid biosynthesis
Organism: Rhodospirillum photometricum DSM 122
2 reactions and 4 genes.
The model assigns no subsystems; reactions are grouped by the KEGG pathway of their KEGG reaction, so a group may be only a fragment of its pathway. Arrows are two-way because the pipeline did not curate directions.

- 2-oxoglutarate + L-phenylalanine ⇌ keto-phenylpyruvate + L-glutamate in the intracellular. L-Phenylalanine:2-oxoglutarate aminotransferase (EC 2.6.1.1, 2.6.1.24, 2.6.1.42, 2.6.1.5, 2.6.1.57, 2.6.1.58, 2.6.1.60, 2.6.1.7, 2.6.1.9), encoded by RSPPHO_02217 or RSPPHO_02633 or RSPPHO_01344 or RSPPHO_01991. KEGG R00694.
- pyruvate + L-phenylalanine ⇌ keto-phenylpyruvate + L-alanine zwitterion in the intracellular. L-phenylalanine:pyruvate aminotransferase (EC 2.6.1.58), encoded by RSPPHO_01344 or RSPPHO_01991 or RSPPHO_02217 or RSPPHO_02633. KEGG R00692.